One subsystem of 342451.11 (emmamglass/PATHGENN), a genome-scale metabolic model of Staphylococcus saprophyticus subsp. saprophyticus ATCC 15305 = NCTC 7292: 22 reactions and 25 genes.
The model file names no subsystems; reactions are grouped by the subsystem or pathway that their identifiers have in BiGG, VMH, KEGG or MetaCyc, so a group may be only a fragment of its pathway.
Identifiers like pth:PTH_0951 are KEGG genes, often of other species, which seem to stand in for this genome's matching genes.

reaction | equation | compartment | EC | gene rule | PMID
S-Adenosyl-L-Methionine:Cobalt-Precorrin-5B (C1)-Methyltransferase | Cobalt-precorrin 5B + S-Adenosyl-L-methionine ⇌ Cobalt-precorrin 6 + S-Adenosyl-homocysteine + H+ | cytosol | 2.1.1.195 | pth:PTH_0951 or fpr:FP2_02770 | -
Uroporphyrinogen Methyltransferase | 2 S-Adenosyl-L-methionine + UroporphyrinogenIII ⇌ Precorrin 2 + 2 S-Adenosyl-homocysteine + H+ | cytosol | 2.1.1.107 | vpn:A21D_01517 or ssp:SSP2406 | -
S-Adenosyl-L-methionine:uroporphyrin-III C-methyltransferase | NAD + Precorrin 2 ⇌ NADH + 2 H+ + Sirohydrochlorin | cytosol | 1.3.1.76 | ssp:SSP2404 | -
Anaerobic Cobalt Chelatase | Co2+ + Sirohydrochlorin ⇌ Cobalt-precorrin 2 + 2 H+ | cytosol | 4.99.1.3 | kal:KALB_1452 | -
Sirohydrochlorin Ferrochelatase | Sirohydrochlorin + Fe2+ ⇌ Siroheme + 2 H+ | cytosol | 4.99.1.4 | ssp:SSP2404 or ssp:SSP2405 | -
(S)-4-Amino-5-oxopentanoate 4,5-aminomutase | L-Glutamate1-semialdehyde ⇌ 5-Aminolevulinate | cytosol | 5.4.3.8 | ssp:SSP0929 or ssp:SSP1097 | -
5-Aminolevulinate hydro-lyase(adding 5-aminolevulinate and | 2 5-Aminolevulinate → 2 H2O + H+ + Porphobilinogen | cytosol | 4.2.1.24 | ssp:SSP1096 | -
(4-[2-carboxyethyl]-3-[carboxymethyl]pyrrol-2-yl)methyltransferase (hydrolysing) | 4 Porphobilinogen + H2O → 4 NH3 + Hydroxymethylbilane | cytosol | 2.5.1.61, 4.3.1.8 | ssp:SSP1094 | -
Hydroxymethylbilane hydro-lyase(cyclizing) | Hydroxymethylbilane ⇌ UroporphyrinogenIII + H2O | cytosol | 4.2.1.75 | ssp:SSP1095 | -
Uroporphyrinogen Iii Decarboxylase | 4 H+ + UroporphyrinogenIII → CoproporphyrinogenIII + 4 CO2 | cytosol | 4.1.1.37 | ssp:SSP0965 | -
Coproporphyrinogen-Iii:S-Adenosyl-L-Methionine Oxidoreductase(Decarboxylating) | 2 S-Adenosyl-L-methionine + CoproporphyrinogenIII ⇌ 2 5'-Deoxyadenosine + 2 CO2 + 2 L-Methionine + ProtoporphyrinogenIX | cytosol | 1.3.98.3, 1.3.99.22 | grl:LPB144_08830 or bwh:A9C19_05950 | -
Protoporphyrinogen Oxidase (Ppox) | 2 ProtoporphyrinogenIX + 3 O2 ⇌ 2 Protoporphyrin + 6 H2O | cytosol | 1.3.3.4 | ssp:SSP0967 | -
FCLT | Protoporphyrin + Fe2+ ⇌ Heme + 2 H+ | cytosol | 4.99.1.1 | ssp:SSP0966 or acij:JS278_00702 | -
Heme O Biosynthesis | H2O + Heme + Farnesyldiphosphate ⇌ hemeO + PPi + H+ | cytosol | 2.5.1.- | ssp:SSP1673 | -
Ferroxidase, Iron Ii:Oxygen Oxidoreductase | 4 Fe2+ + O2 + 4 H+ ⇌ 4 fe3 + 2 H2O | cytosol | 1.16.3.1 | saci:Sinac_7157 | -
Hydrogenobyrinic-Acid-A,C-Diamide:Cobalt Cobalt-Ligase (Adp-Forming) | Hydrogenobyrinate diamide + H2O + ATP + Co2+ ⇌ Cob(II)yrinate diamide + ADP + Phosphate + 5 H+ | cytosol | 6.6.1.2 | meta:Y590_25770 | -
precorrin-8X methylmutase | Cobalt-precorrin 8 ⇌ Cobyrinate + H+ | cytosol | 5.4.1.2, 5.4.99.60 | mic:Mic7113_1764 | -
Precorrin 8X 11,12-methylmutase | Precorrin 8 + 3 H+ ⇌ Hydrogenobyrinate | cytosol | 5.4.1.2, 5.4.99.61 | mic:Mic7113_1764 | -
RXN-10642 | UroporphyrinogenI + 4 H+ → CoproporphyrinogenI + 4 CO2 | cytosol | 4.1.1.37 | ssp:SSP0965 | -
adenosylcobyric acid synthase (glutamine-hydrolysing) | Adenosyl cobyrinate diamide + 4 H2O + 4 ATP + 4 L-Glutamine ⇌ Adenosylcobyric acid + 4 ADP + 4 Phosphate + 4 L-Glutamate + 4 H+ | cytosol | 6.3.5.10 | cst:CLOST_0955 | -
adenosylcobinamide amidohydrolase | 1-Aminopropan-2-ol + Adenosylcobyric acid ⇌ Adenosyl cobinamide + H2O | cytosol | 3.5.1.90 | sesp:BN6_28070 | -
alpha-ribazole 5-phosphate phosphatase | alpha-Ribazole 5'-phosphate + H2O → alpha-Ribazole + Phosphate | cytosol | 3.1.3.73 | thep:DYI95_010310 | -

Genes: kal:KALB_1452, pth:PTH_0951, fpr:FP2_02770, ssp:SSP0967, ssp:SSP0929, ssp:SSP1097, saci:Sinac_7157, ssp:SSP1095, sesp:BN6_28070, meta:Y590_25770, vpn:A21D_01517, ssp:SSP2406, mic:Mic7113_1764, ssp:SSP0965, grl:LPB144_08830, bwh:A9C19_05950, ssp:SSP0966, acij:JS278_00702, ssp:SSP2404, ssp:SSP2405, ssp:SSP1673, ssp:SSP1094, cst:CLOST_0955, thep:DYI95_010310, ssp:SSP1096

Subsystem: Porphyrin and chlorophyll metabolism